Homologous recombination - Brevundimonas sp. LM2
KEGG pathway brl03440
Organism: Brevundimonas sp. LM2 (Prokaryotes > Bacteria > Alphaproteobacteria > Brevundimonas)
Genes are placed on KEGG's reference pathway by orthology. The organism may not use every step.
Class: Genetic Information Processing > Replication and repair

Homologous recombination (HR) is essential for the accurate repair of DNA double-strand breaks (DSBs), potentially lethal lesions. HR takes place in the late S-G2 phase of the cell cycle and involves the generation of a single-stranded region of DNA, followed by strand invasion, formation of a Holliday junction, DNA synthesis using the intact strand as a template, branch migration and resolution. It is investigated that RecA/Rad51 family proteins play a central role. The breast cancer susceptibility protein Brca2 and the RecQ helicase BLM (Bloom syndrome mutated) are tumor suppressors that maintain genome integrity, at least in part, through HR.

## Genes
- BZG35_10280: single-stranded-DNA-specific exonuclease RecJ [K07462; EC 3.1.-.-]
- BZG35_02120: single-stranded DNA-binding protein [K03111]
- BZG35_06735: single-stranded DNA-binding protein [K03111]
- BZG35_17200: single-stranded DNA-binding protein [K03111]
- BZG35_02115: hypothetical protein [K03111]
- BZG35_17195: hypothetical protein [K03111]
- BZG35_00020: DNA replication/repair protein RecF [K03629]
- BZG35_09925: DNA repair protein RecO [K03584]
- BZG35_02960: recombination protein RecR [K06187]
- BZG35_14355: recombinase RecA [K03553]
- BZG35_00285: DNA polymerase I [K02335; EC 2.7.7.7]
- BZG35_04630: Holliday junction branch migration protein RuvA [K03550]
- BZG35_04635: Holliday junction branch migration DNA helicase RuvB [K03551; EC 5.6.2.4]
- BZG35_04625: crossover junction endodeoxyribonuclease RuvC [K01159; EC 3.1.21.10]
- BZG35_10180: ATP-dependent DNA helicase RecG [K03655; EC 5.6.2.4]
- BZG35_11320: DNA polymerase III subunit alpha [K02337; EC 2.7.7.7]
- BZG35_00010: DNA polymerase III subunit beta [K02338; EC 2.7.7.7]
- BZG35_02970: DNA polymerase III subunit gamma/tau [K02343; EC 2.7.7.7]
- BZG35_01490: DNA polymerase III subunit delta [K02340; EC 2.7.7.7]
- BZG35_09865: DNA polymerase III subunit delta' [K02341; EC 2.7.7.7]
- BZG35_01410: DNA polymerase III subunit epsilon [K02342; EC 2.7.7.7]
- BZG35_11645: DNA polymerase III subunit chi [K02339; EC 2.7.7.7]
- BZG35_02470: primosomal protein N' [K04066; EC 5.6.2.4]
